Kluyvera_ascorbata_ATCC_33433 (opencobra/cobratoolbox): Unassigned
Organism: Kluyvera ascorbata ATCC 33433
6 reactions and 8 genes.

1. Propanoate:CoA ligase (AMP-forming) irreversible (r0318i)
   2 H+ + ATP + propionate → Diphosphate + Propinol adenylate  (cytosol)
   Genes: g.241367.CDS.3448

2. Propinol adenylate:CoA ligase (AMP-forming) Propanoate metabolism EC:6.2.1.17 EC:6.2.1.1 (r0220)
   CoA + Propinol adenylate ⇌ 2 H+ + AMP + Propanoyl-CoA  (cytosol)
   Genes: g.241367.CDS.3448

3. D-Glyceraldehyde:NAD+ oxidoreductase Glycerolipid metabolism EC:1.2.1.3 (r0392)
   H2O + NAD+ + D-Glyceraldehyde ⇌ 2 H+ + NADH + D-glycerate  (cytosol)
   Genes: g.241367.CDS.1844 or g.241367.CDS.355

4. ATP:(R)-glycerate 3-phosphotransferase Glycine, serine and threonine metabolism EC:2.7.1.31 (r0339)
   ATP + D-glycerate → H+ + ADP + 3-Phospho-D-glycerate  (cytosol)
   Genes: (g.241367.CDS.52 or g.241367.CDS.1308) or (g.241367.CDS.4231 or g.241367.CDS.4189)

5. Isocitrate:NADP+ oxidoreductase (decarboxylating) Citrate cycle (TCA cycle) EC:1.1.1.42 (r0422)
   NADP+ + Isocitrate ⇌ H+ + NADPH + oxalatosuccinate(3-)  (cytosol)
   Genes: g.241367.CDS.3915

6. Oxalosuccinate:NADP+ oxidoreductase (decarboxylating) Citrate cycle (TCA cycle) EC:1.1.1.42 (r0082)
   H+ + oxalatosuccinate(3-) → CO2 + 2-Oxoglutarate  (cytosol)
   Genes: g.241367.CDS.3915